One subsystem of Path2Models BMID000000140614, a genome-scale metabolic model of Lactobacillus brevis (strain ATCC 367 / JCM 1170): 1 reaction and 1 gene.
The model assigns no subsystems; reactions are grouped by the KEGG pathway of their KEGG reaction, so a group may be only a fragment of its pathway. Arrows are two-way because the pipeline did not curate directions.

1. R07902, EC 3.1.2.20, 3.2.1.-
   H2O + jasmonoyl-CoA <-> H(+) + CoA + (+)-7-iso-jasmonate  (intracellular)
   Genes: MetaCyc_GJ8S_2301_MONOMER

Subsystem: alpha-Linolenic acid metabolism